One subsystem of Arnold2014_WT_cold_Loopless_Cyclic_Nmin (HAHerrmann/FluxSamplingCol0Fum2), a genome-scale metabolic model of Arabidopsis thaliana: 4 reactions and 6 genes.

1. F6P transketolase, EC 2.2.1.1
   Glyceraldehyde 3-phosphate + Fructose 6-phosphate <=> Erythrose 4-phosphate + Xylulose 5-phosphate  (chloroplast)
   Genes: 2*(AT3G60750 or AT2G45290)

2. S7P transketolase, EC 2.2.1.1
   Sedoheptulose 7-phosphate + Glyceraldehyde 3-phosphate <=> Xylulose 5-phosphate + Ribose 5-phosphate  (chloroplast)
   Genes: 2*(AT3G60750 or AT2G45290)

3. R5P isomerase, EC 5.3.1.6
   Ribose 5-phosphate <=> Ribulose 5-phosphate  (chloroplast)
   Genes: 2*(EMB3119 [AT3G04790])

4. Ru5P epimerase, EC 5.1.3.1
   Xylulose 5-phosphate <=> Ribulose 5-phosphate  (chloroplast)
   Genes: 8*(RPE [AT5G61410])

Subsystem: Calvin-Benson cycle, pentose phosphate pathway